AGORA2 Escherichia coli KTE104: Drug metabolism
Organism: Escherichia coli KTE104
182 reactions and 4 genes.

reaction | equation | compartment | EC | gene rule | PMID
1HIBUP_S_GLCAASE: 1-hydroxy S-ibuprofen beta-glucuronidase | 1-hydroxy S-ibuprofen-glucuronide + Water -> 1-hydroxy S-ibuprofen + D-glucuronate + proton | cytosol | - | 1169372.3.1623_56.peg | -
1HMDGLUC_GLCAASE: 1-OH-midazolam-glucuronide beta-glucuronidase | 1-OH-midazolam-glucuronide + Water -> 1-OH-midazolam + D-glucuronate | cytosol | - | 1169372.3.1623_56.peg | -
2HATVACIDGLUC_GLCAASE: 2-hydroxy-atorvastatin-acyl-glucuronide beta-glucuronidase | 2-hydroxy-atorvastatin-acyl-glucuronide + Water -> 2-hydroxy-atorvastatin-acid / ortho-hydroxy-atorvastatin acid + D-glucuronate + proton | cytosol | - | 1169372.3.1623_56.peg | -
2HATVLACGLUC_GLCAASE: 2-hydroxy-atorvastatin-lactone-glucuronide beta-glucuronidase | 2-hydroxy-atorvastatin-lactone-glucuronide + Water -> 2-hydroxy-atorvastatin-lactone / ortho-hydroxy-atorvastatin lactone + D-glucuronate | cytosol | - | 1169372.3.1623_56.peg | -
2HIBUP_S_GLCAASE: 2-hydroxy-S-ibuprofen beta-glucuronidase | 2-hydroxy S-ibuprofen-glucuronide + Water -> 2-hydroxy-S-ibuprofen + D-glucuronate + proton | cytosol | - | 1169372.3.1623_56.peg | -
2OH_CBZ_GLC_GLCAASE: 2-Hydroxy Carbamazepine Glucuronide beta-glucuronidase | 2-Hydroxy Carbamazepine Glucuronide + Water -> 2-Hydroxycarbamazepine + D-glucuronate | cytosol | - | 1169372.3.1623_56.peg | -
2OH_MTZ_GLC_GLCAASE: 2-Hydroxymetronidazole Glucuronide beta-glucuronidase | 2-Hydroxymetronidazole Glucuronide + Water -> 2-Hydroxymetronidazole + D-glucuronate | cytosol | - | 1169372.3.1623_56.peg | -
3HIBUP_S_GLCAASE: 3-hydroxy S-ibuprofen beta-glucuronidase | 3-hydroxy S-ibuprofen-glucuronide + Water -> 3-hydroxy S-ibuprofen + D-glucuronate + proton | cytosol | - | 1169372.3.1623_56.peg | -
3OH_CBZ_GLC_GLCAASE: 3-Hydroxy Carbamazepine Glucuronide beta-glucuronidase | 3-Hydroxy Carbamazepine Glucuronide + Water -> 3-Hydroxycarbamazepine + D-glucuronate | cytosol | - | 1169372.3.1623_56.peg | -
3OH_DLOR_GLC_GLCAASE: 3-Hydroxydesloratadine Glucuronide beta-glucuronidase | 3-Hydroxydesloratadine Glucuronide + Water -> 3-Hydroxydesloratadine + D-glucuronate | cytosol | - | 1169372.3.1623_56.peg | -
3OH_MDEA_GLC_GLCAASE: 3-Hydroxy N-Desethylamiodarone Glucuronide (3-Hydroxy_MDEA_Glc) (M15) beta-glucuronidase | 3-Hydroxy N-Desethylamiodarone Glucuronide (3-Hydroxy_MDEA_Glc) (M15) + Water -> 3-Hydroxy N-Desethylamiodarone (3-Hydroxy_MDEA) (M8) + D-glucuronate | cytosol | - | 1169372.3.1623_56.peg | -
3OH_MXN_GLC_GLCAASE: 3-Hydroxymorphinan O-Glucuronide beta-glucuronidase | 3-Hydroxymorphinan O-Glucuronide + Water -> 3-Hydroxymorphinan + D-glucuronate | cytosol | - | 1169372.3.1623_56.peg | -
4DH_TPNO_1GLC_GLCAASE: 4-Dehydroxytempol 1-O-Glucuronide beta-glucuronidase | 4-Dehydroxytempol 1-O-Glucuronide + Water -> 4-Dehydroxytempol + D-glucuronate + proton | cytosol | - | 1169372.3.1623_56.peg | -
4HMDGLUC_GLCAASE: 4-OH-midazolam-glucuronide beta-glucuronidase | 4-OH-midazolam-glucuronide + Water -> 4-OH-midazolam + D-glucuronate | cytosol | - | 1169372.3.1623_56.peg | -
4OH_DCF_GLC_GLCAASE: 4-Hydroxydiclofenac Glucuronide beta-glucuronidase | 4-Hydroxydiclofenac Glucuronide + Water -> 4-Hydroxydiclofenac + D-glucuronate + proton | cytosol | - | 1169372.3.1623_56.peg | -
4OH_KP_GLC_GLCAASE: 4-Hydroxybenzyl Ketoprofen Glucuronide beta-glucuronidase | 4-Hydroxybenzyl Ketoprofen Glucuronide + Water -> 4-Hydroxybenzyl Ketoprofen + D-glucuronate + proton | cytosol | - | 1169372.3.1623_56.peg | -
4OH_LEVOLE_GLC_GLCAASE: 4-Hydroxy Levamisole Glucuronide beta-glucuronidase | 4-Hydroxy Levamisole Glucuronide + Water -> 4-Hydroxy Levamisole (M1) + D-glucuronate | cytosol | - | 1169372.3.1623_56.peg | -
4OH_METH_GLC_GLCAASE: 4-Hydroxymethamphetamine Glucuronide beta-glucuronidase | 4-Hydroxymethamphetamine Glucuronide + Water -> 4-Hydroxymethamphetamine + D-glucuronate + proton | cytosol | - | 1169372.3.1623_56.peg | -
4OH_PROPL_GLC_GLCAASE: 4-Hydroxypropranolol Glucuronide beta-glucuronidase | 4-Hydroxypropranolol Glucuronide + Water -> 4-Hydroxypropanolol + D-glucuronate | cytosol | - | 1169372.3.1623_56.peg | -
4OH_TRZ_GLC_GLCAASE: 4-Hydroxy Triazolam Glucuronide beta-glucuronidase | 4-Hydroxy Triazolam Glucuronide + Water -> 4-Hydroxytriazolam + D-glucuronate | cytosol | - | 1169372.3.1623_56.peg | -
4OH_VCZ_GLC_GLCAASE: 4-Hydroxyvoriconazole Glucuronide beta-glucuronidase | 4-Hydroxyvoriconazole Glucuronide + Water -> 4-Hydroxyvoriconazole + D-glucuronate + proton | cytosol | - | 1169372.3.1623_56.peg | -
56DFURADH: Dihydrouracil Dehydrogenase (NADP) (5,6-dihydro-fluorouracil) | 5,6-Dihydro-5-fluorouracil + Nicotinamide adenine dinucleotide phosphate <-> 5-Fluorouracil + proton + Nicotinamide adenine dinucleotide phosphate - reduced | cytosol | - | 1169372.3.2282_36.peg | -
5OHFVSGLU_GLCAASE: 5-hydroxy-fluvastatin-glucuronide beta-glucuronidase | 5-hydroxy-fluvastatin-glucuronide + Water -> 5-hydroxy-fluvastatin + D-glucuronate | cytosol | - | 1169372.3.1623_56.peg | -
5OH_SULFP_GLC_GLCAASE: 5-Hydroxy-Sulfapyridine-O-Glucuronide beta-glucuronidase | 5-Hydroxy-Sulfapyridine-O-Glucuronide + Water -> 5-Hydroxy-Sulfapyridine + D-glucuronate + proton | cytosol | - | 1169372.3.1623_56.peg | -
6BHGLZGLC_GLCAASE: 6-beta-OH-gliclazide-glucuronide beta-glucuronidase | 6-beta-OH-gliclazide-glucuronide + Water -> 6-beta-OH-gliclazide + D-glucuronate | cytosol | - | 1169372.3.1623_56.peg | -
6OHFVSGLU_GLCAASE: 6-hydroxy-fluvastatin-glucuronide beta-glucuronidase | 6-hydroxy-fluvastatin-glucuronide + Water -> 6-hydroxy-fluvastatin + D-glucuronate | cytosol | - | 1169372.3.1623_56.peg | -
7BHGLZ_GLCAASE: 7-beta-OH-gliclazide beta-glucuronidase | 7-beta-OH-gliclazide-glucuronide + Water -> 7-beta-OH-gliclazide + D-glucuronate | cytosol | - | 1169372.3.1623_56.peg | -
7OH_EFV_GLC_GLCAASE: 7-hydroxy-Efavirenz Glucuronide beta-glucuronidase | 7-hydroxy-Efavirenz Glucuronide + Water -> 7-hydroxy-Efavirenz + D-glucuronate + proton | cytosol | - | 1169372.3.1623_56.peg | -
814DIOH_EFV_GLC_GLCAASE: 8 14-Dihydroxyefavirenz Glucuronide beta-glucuronidase | 8,14-Dihydroxyefavirenz Glucuronide + Water -> 8,14-Dihydroxyefavirenz + D-glucuronate + proton | cytosol | - | 1169372.3.1623_56.peg | -
8OH_EFV_GLC_GLCAASE: 8-hydroxy-Efavirenz Glucuronide beta-glucuronidase | 8-hydroxy-Efavirenz Glucuronide + Water -> 8-hydroxy-Efavirenz + D-glucuronate + proton | cytosol | - | 1169372.3.1623_56.peg | -
AC5ASAc: 5-aminosalicylic acid acetylation | 5-Aminosalicylic Acid (Mesalamine) + Acetyl-CoA -> N-Acetyl-5-Aminosalicylic Acid + Coenzyme A | cytosol | - | 1169372.3.1501_48.peg | -
ACMPGLU_GLCAASE: Acetaminophen glucuronide beta-glucuronidase | Acetaminophen glucuronide + Water -> acetaminophen/ paracetamol + D-glucuronate | cytosol | - | 1169372.3.1623_56.peg | -
ACMP_GLC_GLCAASE: Acetaminophen Glucuronide beta-glucuronidase | Acetaminophen Glucuronide + Water -> acetaminophen/ paracetamol + D-glucuronate | cytosol | - | 1169372.3.1623_56.peg | -
AC_AMN_B_GLY_GLC_GLCAASE: Acetyl 4-Aminobenzoylglycine Glucuronide beta-glucuronidase | Acetyl 4-Aminobenzoylglycine Glucuronide + Water -> Acetyl 4-Aminobenzoylglycine + D-glucuronate | cytosol | - | 1169372.3.1623_56.peg | -
ALKP_R788epp: Glycerone Phosphate Phosphohydrolase (Fostamatinib), periplasmatic | O2 [periplasm] + R788 (Fostamatinib) [periplasm] -> Carbon dioxide [periplasm] + proton [cytosol] + hydrogenphosphate [cytosol] + R406 [periplasm] | several | - | - | -
ALPZ_4OH_GLC_GLCAASE: 4-Hydroxyalprazolam Glucuronide beta-glucuronidase | 4-Hydroxyalprazolam Glucuronide + Water -> 4-Hydroxyalprazolam + D-glucuronate | cytosol | - | 1169372.3.1623_56.peg | -
ALPZ_AOH_GLC_GLCAASE: Alpha-Hydroxyalprazolam Glucuronide beta-glucuronidase | Alpha-Hydroxyalprazolam Glucuronide + Water -> Alpha-Hydroxyalprazolam + D-glucuronate | cytosol | - | 1169372.3.1623_56.peg | -
AM14_GLC_GLCAASE: Desmethylalfentanil Glucuronide (AM14 Glucuronide) beta-glucuronidase | Desmethylalfentanil Glucuronide (AM14 Glucuronide) + Water -> Desmethylalfentanil (AM14) + D-glucuronate + proton | cytosol | - | 1169372.3.1623_56.peg | -
AM1CGLC_GLCAASE: AM1c-glucuronide (cyclosporine) beta-glucuronidase | AM1c-glucuronide (cyclosporine) + Water -> AM1c (cyclosporine) + D-glucuronate | cytosol | - | 1169372.3.1623_56.peg | -
AM5_GLC_GLCAASE: N-(4-Hydroxyphenyl)Propanamide Glucuronide (AM5 Glucuronide) beta-glucuronidase | N-(4-Hydroxyphenyl)Propanamide Glucuronide (AM5 Glucuronide) + Water -> N-(4-Hydroxyphenyl)Propanamide (AM5) + D-glucuronate + proton | cytosol | - | 1169372.3.1623_56.peg | -
AM6_GLC_GLCAASE: Desmethylnoralfentanil Glucuronide (AM6 Glucuronide) beta-glucuronidase | Desmethylnoralfentanil Glucuronide (AM6 Glucuronide) + Water -> Desmethylnoralfentanil (AM6) + D-glucuronate + proton | cytosol | - | 1169372.3.1623_56.peg | -
AMIO_C_GLC_GLCAASE: Carboxylamiodarone Glucuronide (M19) beta-glucuronidase | Carboxylamiodarone Glucuronide (M19) + Water -> Carboxylamiodarone (M12) + D-glucuronate + proton | cytosol | - | 1169372.3.1623_56.peg | -
AMIO_GLC_GLCAASE: Amiodarone Glucuronide (M16) beta-glucuronidase | Amiodarone Glucuronide (M16) + Water -> Amiodarone + D-glucuronate + proton | cytosol | - | 1169372.3.1623_56.peg | -
AMNTD_M6_GLC_GLCAASE: Amantadine M6 Glucuronide beta-glucuronidase | Amantadine M6 Glucuronide + Water -> Oxidation Product Of M3 M6 + D-glucuronate | cytosol | - | 1169372.3.1623_56.peg | -
AMN_B_GLY_GLC_GLCAASE: 4-Aminobenzoylglycine Glucuronide beta-glucuronidase | 4-Aminobenzoylglycine Glucuronide + Water -> 4-Aminobenzoylglycine + D-glucuronate | cytosol | - | 1169372.3.1623_56.peg | -
ATVACYLGLUC_GLCAASE: atorvastatin-acyl-glucuronide / G2 beta-glucuronidase | atorvastatin-acyl-glucuronide / G2 -> atorvastatin-lactone + D-glucuronate | cytosol | - | 1169372.3.1623_56.peg | -
ATVETHGLUC_GLCAASE: atorvastatin-ether-glucuronide -G1 beta-glucuronidase | atorvastatin-ether-glucuronide -G1 + 2 Water -> atorvastatin-acid + 2 D-glucuronate | cytosol | - | 1169372.3.1623_56.peg | -
ATVLACGLUC_GLCAASE: atorvastatin-lactone-ether-glucuronide / G3 beta-glucuronidase | atorvastatin-lactone-ether-glucuronide / G3 + Water -> atorvastatin-lactone + D-glucuronate | cytosol | - | 1169372.3.1623_56.peg | -
BHPM_GLC_GLCAASE: Bis-(P-Hydroxy-Phenyl)-Pyridyl-2-Methane Glucuronide beta-glucuronidase | Bis-(P-Hydroxy-Phenyl)-Pyridyl-2-Methane Glucuronide + Water -> (Bis-(P-Hydroxyphenyl)-Pyridyl-2-Methane + D-glucuronate + proton | cytosol | - | 1169372.3.1623_56.peg | -
BILR_M10_GLCAASE: BILR M10 beta-glucuronidase | BILR M10 + Water -> BILR 355 + D-glucuronate + proton | cytosol | - | 1169372.3.1623_56.peg | -
BILR_M12_GLCAASE: BILR M12 beta-glucuronidase | BILR M12 + Water -> BILR M7 + D-glucuronate + proton | cytosol | - | 1169372.3.1623_56.peg | -
BILR_M15_GLCAASE: BILR M15 beta-glucuronidase | BILR M15 + Water -> BILR M14 + D-glucuronate + proton | cytosol | - | 1169372.3.1623_56.peg | -
BILR_M16_GLCAASE: BILR M16 beta-glucuronidase | BILR M16 + Water -> BILR 355 + D-glucuronate + proton | cytosol | - | 1169372.3.1623_56.peg | -
BSN_GLC_GLCAASE: Bosentan Glucuronide beta-glucuronidase | Bosentan Glucuronide + Water -> Bosentan + D-glucuronate + proton | cytosol | - | 1169372.3.1623_56.peg | -
BZ_GLC_GLCAASE: Benzoic Acid Glucuronide beta-glucuronidase | Benzoic Acid Glucuronide + Water -> benzoate + D-glucuronate + proton | cytosol | - | 1169372.3.1623_56.peg | -
CARIBUP_S_GLCAASE: S-carboxy ibuprofen beta-glucuronidase | S-carboxy ibuprofen glucuronide + Water -> S-carboxy ibuprofen + D-glucuronate + proton | cytosol | - | 1169372.3.1623_56.peg | -
CBZ_GLC_GLCAASE: Carbamazepine Glucuronide beta-glucuronidase | Carbamazepine Glucuronide + Water -> Carbamazepine + D-glucuronate | cytosol | - | 1169372.3.1623_56.peg | -
CCOuqpp: Cytochrome Cbb3 oxidase (Ubiquinol), periplasmatic | 4 proton [cytosol] + 0.5 O2 [cytosol] + Ubiquinol-8 [cytosol] -> Water [cytosol] + 4 proton [periplasm] + Ubiquinone-8 [cytosol] | several | - | - | -
CD6168_GLC_GLCAASE: CD6168 Glucuronide beta-glucuronidase | CD6168 Glucuronide + Water -> CD6168 + D-glucuronate + 2 proton | cytosol | - | 1169372.3.1623_56.peg | -
CHLPHNCL_GLC_GLCAASE: Chloramphenicol 3-Glucuronide beta-glucuronidase | Chloramphenicol 3-Glucuronide + Water -> Chloramphenicol + D-glucuronate | cytosol | - | 1169372.3.1623_56.peg | -
CLCXB_C_GLC_GLCAASE: Carboxycelecoxib Glucuronide beta-glucuronidase | Carboxycelecoxib Glucuronide + Water -> Carboxycelecoxib + D-glucuronate + proton | cytosol | - | 1169372.3.1623_56.peg | -
CLCXB_GLC_GLCAASE: Celecoxib Glucuronide beta-glucuronidase | Celecoxib Glucuronide + Water -> Celecoxib + D-glucuronate | cytosol | - | 1169372.3.1623_56.peg | -
CLOBI_GLC_GLCAASE: Clopidogrel Acyl-Beta-D-Glucuronide beta-glucuronidase | Clopidogrel Acyl-Beta-D-Glucuronide + Water -> Clopidogrel Carboxylic Acid + D-glucuronate | cytosol | - | 1169372.3.1623_56.peg | -
CVM1GLUC_GLCAASE: cerivastatin-M1-glucuronide beta-glucuronidase | cerivastatin-M1-glucuronide + Water -> cerivastatin-M1 + D-glucuronate | cytosol | - | 1169372.3.1623_56.peg | -
CVM23GLUC_GLCAASE: cerivastatin-M23-glucuronide beta-glucuronidase | cerivastatin-M23-glucuronide + Water -> cerivastatin-M23 + D-glucuronate | cytosol | - | 1169372.3.1623_56.peg | -
DAA_GLC_GLCAASE: Deaminated Amiodarone Glucuronide (M14) beta-glucuronidase | Deaminated Amiodarone Glucuronide (M14) + Water -> Deaminated Amiodarone (M5) + D-glucuronate | cytosol | - | 1169372.3.1623_56.peg | -
DCF_GLC_GLCAASE: Diclofenac Acyl Glucuronide beta-glucuronidase | Diclofenac Acyl Glucuronide + Water -> Diclofenac + D-glucuronate + proton | cytosol | - | 1169372.3.1623_56.peg | -
DDEA_GLC_GLCAASE: Di-N-Desethylamiodarone Glucuronide Conjugate (DDEA_Glc) beta-glucuronidase | Di-N-Desethylamiodarone Glucuronide Conjugate (DDEA_Glc) + Water -> Di-N-Desethylamiodarone (DDEA) + D-glucuronate | cytosol | - | 1169372.3.1623_56.peg | -
DES_ASTZL_GLC_GLCAASE: Desmethylastemozole Glucuronide beta-glucuronidase | Desmethylastemozole Glucuronide + Water -> Desmethylastemizole + D-glucuronate | cytosol | - | 1169372.3.1623_56.peg | -
DIGOXIN_GLC_GLCAASE: Digoxin 16-Glucuronide beta-glucuronidase | Digoxin 16-Glucuronide + Water -> Digoxin + D-glucuronate + proton | cytosol | - | 1169372.3.1623_56.peg | -
DLB_GLC_GLCAASE: Deleobuvir Glucuronide beta-glucuronidase | Deleobuvir Glucuronide + Water -> Deleobuvir + D-glucuronate + 2 proton | cytosol | - | 1169372.3.1623_56.peg | -
DNPZ_M11_GLCAASE: Donepezil Metabolite M11 beta-glucuronidase | Donepezil Metabolite M11 + Water -> 6-O-Desmethyldonepezil + D-glucuronate | cytosol | - | 1169372.3.1623_56.peg | -
DNPZ_M12_GLCAASE: Donepezil Metabolite M12 beta-glucuronidase | Donepezil Metabolite M12 + Water -> 5-O-Desmethyl Donepezil + D-glucuronate | cytosol | - | 1169372.3.1623_56.peg | -
DNPZ_M13_GLCAASE: Donepezil Metabolite M13 beta-glucuronidase | Donepezil Metabolite M13 + Water -> Donepezil Metabolite M9 + D-glucuronate | cytosol | - | 1169372.3.1623_56.peg | -
DNPZ_M14_GLCAASE: Donepezil Metabolite M14 beta-glucuronidase | Donepezil Metabolite M14 + Water -> Donepezil Metabolite M9 + D-glucuronate | cytosol | - | 1169372.3.1623_56.peg | -
DOH_ETR_GLC_GLCAASE: Etravarine Dihydroxylated Glucuronide beta-glucuronidase | Etravarine Dihydroxylated Glucuronide + Water -> Etravarine Dihydroxylated (M4, M5, M6) + D-glucuronate + proton | cytosol | - | 1169372.3.1623_56.peg | -
DOH_VCZ_GLC_GLCAASE: Dihydroxyvoriconazole Glucuronide beta-glucuronidase | Dihydroxyvoriconazole Glucuronide + Water -> Dihydroxyvoriconazole + D-glucuronate + proton | cytosol | - | 1169372.3.1623_56.peg | -
DXO_GLC_GLCAASE: Dextrorphan O-Glucuronide beta-glucuronidase | Dextrorphan O-Glucuronide + Water -> Dextrorphan + D-glucuronate + proton | cytosol | - | 1169372.3.1623_56.peg | -
EFV_GLC_GLCAASE: Efavirenz Glucuronide beta-glucuronidase | Efavirenz Glucuronide + Water -> Efavirenz + D-glucuronate + proton | cytosol | - | 1169372.3.1623_56.peg | -
ELTR_GLC_GLCAASE: Eltrombopag Glucuronide (M2) beta-glucuronidase | Eltrombopag Glucuronide (M2) + Water -> Eltrombopag + D-glucuronate + proton | cytosol | - | 1169372.3.1623_56.peg | -
ELTR_M4_GLCAASE: Eltrombopag M4 (Glucuronide Conjugate) beta-glucuronidase | Eltrombopag M4 (Glucuronide Conjugate) + Water -> D-glucuronate + proton + Sb_Y (Intermediate Of M4) | cytosol | - | 1169372.3.1623_56.peg | -
ESTRADIOLGLC_GLCAASE: Estradiol-17-glucuronide beta-glucuronidase | 17beta-estradiol 3-glucosiduronic acid + Water -> Estradiol c + D-glucuronate + proton | cytosol | - | 1169372.3.1623_56.peg | -
ESTRIOLGLC_GLCAASE: Estriol-16-glucuronide beta-glucuronidase | 16-Glucuronide-estriol + Water -> Estriol c + D-glucuronate + proton | cytosol | - | 1169372.3.1623_56.peg | -
ESTRONEGLC_GLCAASE: Estrone-3-glucuronide beta-glucuronidase | estrone 3-glucosiduronic acid + Water -> Estrone cytosol + D-glucuronate + proton | cytosol | - | 1169372.3.1623_56.peg | -
EZTMB_GLC_GLCAASE: Ezetimibe Glucuronide beta-glucuronidase | Ezetimibe Glucuronide + Water -> Ezetimibe + D-glucuronate | cytosol | - | 1169372.3.1623_56.peg | -
FCSND: Cytosine Deaminase (5-Fluorocytosine) | 5-Fluorocytosine + Water + proton -> 5-Fluorouracil + Ammonium | cytosol | - | 1169372.3.345.peg | -
FCSNDepp: Cytosine Deaminase (5-Fluorocytosine), periplasmatic | 5-Fluorocytosine + Water + proton -> 5-Fluorouracil + Ammonium | periplasm | - | - | -
FVSGLUC_GLCAASE: fluvstatin-glucuronide beta-glucuronidase | fluvstatin-glucuronide + Water -> fluvastatin + D-glucuronate | cytosol | - | 1169372.3.1623_56.peg | -
FVSTETGLU_GLCAASE: des-isopropyl-dihydro-fluvastatin-tetranor-glucuronide beta-glucuronidase | des-isopropyl-dihydro-fluvastatin-tetranor-glucuronide + Water -> des-isopropyl-dihydro-fluvastatin-tetranor + D-glucuronate | cytosol | - | 1169372.3.1623_56.peg | -
GLTMN_GLC_GLCAASE: Galantamine Glucuronide beta-glucuronidase | Galantamine Glucuronide + Water -> D-glucuronate + Galantamine | cytosol | - | 1169372.3.1623_56.peg | -
GMFL_GLC_GLCAASE: Gemfibrozil 1-O-Beta-Glucuronide beta-glucuronidase | Gemfibrozil 1-O-Beta-Glucuronide + Water -> D-glucuronate + Gemfibrozil + proton | cytosol | - | 1169372.3.1623_56.peg | -
GMFL_MIII_GLC_GLCAASE: M3 Glucuronide beta-glucuronidase | M3 Glucuronide + Water -> D-glucuronate + Gemfibrozil M3 (Benzoic Acid Metabolite) + proton | cytosol | - | 1169372.3.1623_56.peg | -
GMFL_MII_GLC_GLCAASE: M2 Glucuronide beta-glucuronidase | M2 Glucuronide + Water -> D-glucuronate + Gemfibrozil M2 (Benzyl Alcohol Metabolite) + proton | cytosol | - | 1169372.3.1623_56.peg | -
GMFL_MI_GLC_GLCAASE: M1 Glucuronide beta-glucuronidase | M1 Glucuronide + Water -> D-glucuronate + Gemfibrozil M1 (4-Ring Hydroxylated Metabolite) + proton | cytosol | - | 1169372.3.1623_56.peg | -
GTACMP_GLCAASE: glucuronide-thiomethyl-acetaminophen conjugate beta-glucuronidase | glucuronide-thiomethyl-acetaminophen conjugate + Water -> D-glucuronate + thiomethyl-conjugate-acetaminophen | cytosol | - | 1169372.3.1623_56.peg | -
HKtpp: H+/K+ Gastric/Non-Gastric P-ATPase And ABC ATPase, periplasmatic | ATP [cytosol] + Water [cytosol] + potassium [periplasm] -> ADP [cytosol] + proton [periplasm] + potassium [cytosol] + hydrogenphosphate [cytosol] | several | 3.6.3.10, 3.6.3.12 | - | -
HST_37_DIGLC_GLCAASE: Hesperetin 3 7-Diglucuronide beta-glucuronidase | Water + Hesperetin 3,7-Diglucuronide -> D-glucuronate + Hesperetin 7-O-Glucuronide (Aglycone Of Hesperidin) | cytosol | - | 1169372.3.1623_56.peg | -
HST_7_GLC_GLCAASE: Hesperetin 7-O-Glucuronide (Aglycone Of Hesperidin) beta-glucuronidase | Water + Hesperetin 7-O-Glucuronide (Aglycone Of Hesperidin) -> D-glucuronate + Hesperetin | cytosol | - | 1169372.3.1623_56.peg | -
HST_37_DIGLC_GLCAASE2: Hesperetin 3 7-Diglucuronide beta-glucuronidase | Water + Hesperetin 3,7-Diglucuronide -> D-glucuronate + Hesperetin 3-O-Glucuronide (Aglycone Of Hesperidin) | cytosol | - | 1169372.3.1623_56.peg | -
HST_3_GLC_GLCAASE: Hesperetin 3-O-Glucuronide (Aglycone Of Hesperidin) beta-glucuronidase | Water + Hesperetin 3-O-Glucuronide (Aglycone Of Hesperidin) -> D-glucuronate + Hesperetin | cytosol | - | 1169372.3.1623_56.peg | -
HST_3GLC_7S_GLCAASE: Hesperetin 3-O-Glucuronide 7-Sulfate beta-glucuronidase | Water + Hesperetin 3-O-Glucuronide 7-Sulfate -> D-glucuronate + proton + Hesperetin 7-O-Sulfate | cytosol | - | 1169372.3.1623_56.peg | -
HST_7GLC_3S_GLCAASE: Hesperetin 7-O-Glucuronide 3-Sulfate beta-glucuronidase | Water + Hesperetin 7-O-Glucuronide 3-Sulfate -> D-glucuronate + proton + Hesperetin 3-O-Sulfate | cytosol | - | 1169372.3.1623_56.peg | -
IBUPGLUC_GLCAASE: ibuprofen acyl glucuronide beta-glucuronidase | Water + ibuprofen acyl glucuronide -> D-glucuronate + proton + ibuprofen-S | cytosol | - | 1169372.3.1623_56.peg | -
IMN_GLC_GLCAASE: Indomethacin Glucuronide beta-glucuronidase | Water + Indomethacin Glucuronide -> D-glucuronate + proton + Indomethacin | cytosol | - | 1169372.3.1623_56.peg | -
INV_M1_GLCAASE: Indanyl Glucuronide M1 beta-glucuronidase | Water + Indanyl Glucuronide M1 -> D-glucuronate + proton + Indinavir | cytosol | - | 1169372.3.1623_56.peg | -
ISNZDAc: 5-aminosalicylic acid acetylation | Acetyl-CoA + Isoniazid <-> N-Acetylisoniazid + Coenzyme A | cytosol | - | 1169372.3.1501_48.peg | -
ISOSORBIDE_5MN_GLC_GLCAASE: Isosorbide 5-Mononitrate 2-Beta-D-Glucuronide beta-glucuronidase | Water + Isosorbide 5-Mononitrate 2-Beta-D-Glucuronide -> D-glucuronate + Isosorbide 5-Mononitrate | cytosol | - | 1169372.3.1623_56.peg | -
KPROFEN_GLC_GLCAASE: Ketoprofen Glucuronide beta-glucuronidase | Water + Ketoprofen Glucuronide -> D-glucuronate + proton + Ketoprofen (2-(3-Benzoylphenyl)Propionic Acid) | cytosol | - | 1169372.3.1623_56.peg | -
LSTN1GLUC_GLCAASE: Losartan-N1-glucuronide beta-glucuronidase | Water + Losartan-N1-glucuronide -> D-glucuronate + proton + Losartan | cytosol | - | 1169372.3.1623_56.peg | -
LSTNM4_GLCAASE: Losartan-M4 (glucuronide derivative) beta-glucuronidase | Water + Losartan-M4 (glucuronide derivative) -> D-glucuronate + proton + Losartan-E3174/ losartan-M6 | cytosol | - | 1169372.3.1623_56.peg | -
LSTNM7_GLCAASE: Losartan-N2-glucuronide / Losartan-M7 beta-glucuronidase | Water + Losartan-N2-glucuronide / Losartan-M7 -> D-glucuronate + proton + Losartan | cytosol | - | 1169372.3.1623_56.peg | -
MDZGLC_GLCAASE: Midazolam-glucuronide beta-glucuronidase | Water + Midazolam-Glucuronide -> D-glucuronate + proton + Midazolam | cytosol | - | 1169372.3.1623_56.peg | -
MDZ_GLC_GLCAASE: Midazolam Glucuronide beta-glucuronidase | Water + Midazolam Glucuronide -> D-glucuronate + Midazolam | cytosol | - | 1169372.3.1623_56.peg | -
MISO_GLC_GLCAASE: Misonidazole Glucuronide beta-glucuronidase | Water + Misonidazole Glucuronide -> D-glucuronate + Misonidazole | cytosol | - | 1169372.3.1623_56.peg | -
MRPHN_3GLC_GLCAASE: Morphine 3-Glucuronide beta-glucuronidase | Water + Morphine 3-Glucuronide -> D-glucuronate + proton + Morphine | cytosol | - | 1169372.3.1623_56.peg | -
MRPHN_6GLC_GLCAASE: Morphine 6-Glucuronide beta-glucuronidase | Water + Morphine 6-Glucuronide -> D-glucuronate + proton + Morphine | cytosol | - | 1169372.3.1623_56.peg | -
MTZ_GLC_GLCAASE: Metronidazole Beta-D-Glucuronide beta-glucuronidase | Water + Metronidazole Beta-D-Glucuronide -> D-glucuronate + Metronidazole | cytosol | - | 1169372.3.1623_56.peg | -
NSLDP_M5_GLC_GLCAASE: Nisoldipine (M5) Glucuronide beta-glucuronidase | Water + Nisoldipine (M5) Glucuronide -> D-glucuronate + proton + Nisoldipine (M5) | cytosol | - | 1169372.3.1623_56.peg | -
NVERP_GLC_GLCAASE: Norverapamil Glucuronide beta-glucuronidase | Water + proton + Norverapamil Glucuronide -> D-glucuronate + Norverapamil | cytosol | - | 1169372.3.1623_56.peg | -
NVERPtepp: beta-glucuronidase reaction product export Norverapamil, periplasmatic | Norverapamil [cytosol] -> Norverapamil [periplasm] | several | - | - | -
N_OH_PHTN_GLC_GLCAASE: N-Hydroxylated Phenacetin Glucuronide beta-glucuronidase | N-Hydroxylated Phenacetin Glucuronide + Water -> N-Hydroxylated Phenacetin + D-glucuronate | cytosol | - | 1169372.3.1623_56.peg | -
ODSM_EGLTMN_GLC_GLCAASE: O-Desmethylepigalantamine Glucuronide beta-glucuronidase | Water + O-Desmethylepigalantamine Glucuronide -> D-glucuronate + O-Desmethylepigalantamine | cytosol | - | 1169372.3.1623_56.peg | -
ODSM_GLTMN_GLC_GLCAASE: O-Desmethylgalantamine Glucuronide beta-glucuronidase | Water + O-Desmethylgalantamine Glucuronide -> D-glucuronate + O-Desmethylgalantamine | cytosol | - | 1169372.3.1623_56.peg | -
OH_ETR_GLC_GLCAASE: Etravarine Monohydroxylated Glucuronide (M7) beta-glucuronidase | Water + Etravarine Monohydroxylated Glucuronide (M7) -> D-glucuronate + proton + Etravarine Monohydroxylated (M1, M2, M3) | cytosol | - | 1169372.3.1623_56.peg | -
OH_PBL_GLC_GLCAASE: Phenobarbital O-Glucuronide beta-glucuronidase | Water + Phenobarbital O-Glucuronide -> D-glucuronate + P-Hydroxyphenobarbital | cytosol | - | 1169372.3.1623_56.peg | -
PHPPA_GLC_GLCAASE: 3-(3-Hydroxyphenyl)Propionate Glucuronide beta-glucuronidase | Water + 3-(3-Hydroxyphenyl)Propionate Glucuronide -> D-glucuronate + p-hydroxyphenylpropionic acid | cytosol | - | 1169372.3.1623_56.peg | -
PHTN_GLC_GLCAASE: Phenacetin Glucuronide beta-glucuronidase | Water + Phenacetin Glucuronide -> N-Hydroxylated Phenacetin + D-glucuronate | cytosol | - | 1169372.3.1623_56.peg | -
PROB_GLC_GLCAASE: Probenecid Acyl Beta-D-Glucuronide beta-glucuronidase | Water + Probenecid Acyl Beta-D-Glucuronide -> D-glucuronate + proton + Probenecid | cytosol | - | 1169372.3.1623_56.peg | -
PRONT_GLC_GLCAASE: Prontosil Glucuronide beta-glucuronidase | Water + Prontosil Glucuronide -> D-glucuronate + Prontosil | cytosol | - | 1169372.3.1623_56.peg | -
PROPL_GLC_GLCAASE: Propranolol Glucuronide beta-glucuronidase | Water + Propranolol Glucuronide -> D-glucuronate + Propranolol | cytosol | - | 1169372.3.1623_56.peg | -
PRX_MII_GLC_GLCAASE: Paroxetine Mii Glucuronide beta-glucuronidase | Water + Paroxetine Mii Glucuronide -> D-glucuronate + proton + Paroxetine Mii | cytosol | - | 1169372.3.1623_56.peg | -
PRX_MI_GLC_GLCAASE: Paroxetine Mi Glucuronide beta-glucuronidase | Water + Paroxetine Mi Glucuronide -> D-glucuronate + proton + Paroxetine Mi | cytosol | - | 1169372.3.1623_56.peg | -
PTVSTGLUC_GLCAASE: pitavastatin-glucuronide beta-glucuronidase | 2 Water + pitavastatin-glucuronide -> 2 D-glucuronate + 2 proton + pitavastatin | cytosol | - | 1169372.3.1623_56.peg | -
PVSGLUC_GLCAASE: pravastatin glucuronide beta-glucuronidase | Water + pravastatin glucuronide -> D-glucuronate + pravastatin | cytosol | - | 1169372.3.1623_56.peg | -
R406_GLC_GLCAASE: Lactam N-Glucuronide Of R406 beta-glucuronidase | Water + Lactam N-Glucuronide Of R406 -> D-glucuronate + proton + R406 | cytosol | - | 1169372.3.1623_56.peg | -
R529_GLC_GLCAASE: Glucuronide R529 beta-glucuronidase | Water + Glucuronide R529 -> D-glucuronate + proton + R529 | cytosol | - | 1169372.3.1623_56.peg | -
REGFNB_GLC_GLCAASE: Regorafenib-glucuronide beta-glucuronidase | Water + regorafenib-N-ß-glucuronide -> D-glucuronate + proton + Regorafenib | cytosol | - | 1169372.3.1623_56.peg | -
REP_GLC_GLCAASE: Repaglinide Acyl-Beta-D-Glucuronide beta-glucuronidase | Water + Repaglinide Acyl-Beta-D-Glucuronide -> D-glucuronate + proton + Repaglinide | cytosol | - | 1169372.3.1623_56.peg | -
RPN_104557_CB_GLC_GLCAASE: SKF 104557 Carbamyl Glucuronide beta-glucuronidase | Water + SKF 104557 Carbamyl Glucuronide -> Carbon dioxide + D-glucuronate + proton + SKF 104557 (N-Despropyl Ropinirole) | cytosol | - | 1169372.3.1623_56.peg | -
RPN_96990_GLC_GLCAASE: SKF 96990 Glucuronide beta-glucuronidase | Water + SKF 96990 Glucuronide -> D-glucuronate + SKF 96990 | cytosol | - | 1169372.3.1623_56.peg | -
RPN_OH_GLC_GLCAASE: SKF 89124 Glucuronide beta-glucuronidase | Water + SKF 89124 Glucuronide -> D-glucuronate + Hydroxy Ropinirole | cytosol | - | 1169372.3.1623_56.peg | -
RSVGLUC_GLCAASE: rosuvastatin-glucuronide beta-glucuronidase | 2 Water + rosuvastatin-glucuronide -> 2 D-glucuronate + 2 proton + rosuvastatin | cytosol | - | 1169372.3.1623_56.peg | -
R_6OH_WARF_GLC_GLCAASE: R-6-Hydroxywarfarin Glucuronate beta-glucuronidase | R-6-Hydroxywarfarin Glucuronate + Water -> R-6-Hydroxywarfarin + D-glucuronate + 2 proton | cytosol | - | 1169372.3.1623_56.peg | -
R_7OH_WARF_GLC_GLCAASE: R-7-Hydroxy Warfarin Glucuronate beta-glucuronidase | R-7-Hydroxy Warfarin Glucuronate + Water -> R-7-Hydroxywarfarin + D-glucuronate + 2 proton | cytosol | - | 1169372.3.1623_56.peg | -
R_8OH_WARF_GLC_GLCAASE: R-8-Hydroxywarfarin Glucuronate beta-glucuronidase | R-8-Hydroxywarfarin Glucuronate + Water -> R-8-Hydroxywarfarin + D-glucuronate + 2 proton | cytosol | - | 1169372.3.1623_56.peg | -
SCH_488128_GLCAASE: SCH 488128 beta-glucuronidase | Water + SCH 488128 -> Ezetimibe + D-glucuronate | cytosol | - | 1169372.3.1623_56.peg | -
SCH_57871_GLC_GLCAASE: SCH 57871 Glucuronide beta-glucuronidase | Water + SCH 57871 Glucuronide -> D-glucuronate + SCH 57871 | cytosol | - | 1169372.3.1623_56.peg | -
SELRdmqpp: Selenate reductase (2-demethylmenaquinone), periplasmatic | 2-Demethylmenaquinol 8 [cytosol] + selenate [periplasm] -> 2-Demethylmenaquinone 8 [cytosol] + Water [periplasm] + selenite [periplasm] | several | - | - | -
SELRmqpp: Selenate reductase (Menaquinol), periplasmatic | Menaquinol 8 [cytosol] + selenate [periplasm] -> Water [periplasm] + Menaquinone 8 [cytosol] + selenite [periplasm] | several | - | - | -
SFND_1689_GLC_GLCAASE: Nw 1689 Acyl Glucuronide beta-glucuronidase | Water + Nw 1689 Acyl Glucuronide -> D-glucuronate + proton + Nw 1689 (N-Dealkylated Safinamide) | cytosol | - | 1169372.3.1623_56.peg | -
SFTZ_GLC_GLCAASE: Sulfathiazole Glucuronide beta-glucuronidase | Water + Sulfathiazole Glucuronide -> D-glucuronate + Sulfathiazole | cytosol | - | 1169372.3.1623_56.peg | -
SIMVGLUC_GLCAASE: simvastatin-acyl-glucuronide beta-glucuronidase | Water + simvastatin-acyl-glucuronide -> D-glucuronate + proton + simvastatin dihydroxy acid form | cytosol | - | 1169372.3.1623_56.peg | -
SMAP_GLC_GLCAASE: 2-Sulfamoylacetylphenol Glucuronide beta-glucuronidase | Water + 2-Sulfamoylacetylphenol Glucuronide -> D-glucuronate + proton + 2-Sulfamoylacetylphenol | cytosol | - | 1169372.3.1623_56.peg | -
SN38G_GLCAASE: SN38 glucuronide beta-glucuronidase | Water + SN38 glucuronide -> D-glucuronate + proton + SN-38 | cytosol | - | 1169372.3.1623_56.peg | -
SPZ_GLC_GLCAASE: Sulfinpyrazone Glucuronide beta-glucuronidase | Water + Sulfinpyrazone Glucuronide -> D-glucuronate + Sulfinpyrazone | cytosol | - | 1169372.3.1623_56.peg | -
SPZ_SFN_GLC_GLCAASE: Sulfinpyrazone Sulfone Glucuronide beta-glucuronidase | Water + Sulfinpyrazone Sulfone Glucuronide -> D-glucuronate + Sulfinpyrazone Sulfone | cytosol | - | 1169372.3.1623_56.peg | -
STG_M3_GLCAASE: Sitagliptin M3 (Ether Glucuronide Conjugate Of A Hydroxylated Derivative) beta-glucuronidase | Water + Sitagliptin M3 (Ether Glucuronide Conjugate Of A Hydroxylated Derivative) -> D-glucuronate + Sitagliptin | cytosol | - | 1169372.3.1623_56.peg | -
STG_M4_GLCAASE: Sitagliptin M4 (N-Carbomyl Glucuronide Conjugate) beta-glucuronidase | Water + proton + Sitagliptin M4 (N-Carbomyl Glucuronide Conjugate) -> Carbon dioxide + D-glucuronate + Sitagliptin | cytosol | - | 1169372.3.1623_56.peg | -
S_4OH_WARF_GLC_GLCAASE: S-4-Hydroxywarfarin Glucuronate beta-glucuronidase | S-4-Hydroxywarfarin Glucuronate + Water -> S-4-Hydroxywarfarin + D-glucuronate + 2 proton | cytosol | - | 1169372.3.1623_56.peg | -
S_6OH_WARF_GLC_GLCAASE: S-6-Hydroxywarfarin Glucuronate beta-glucuronidase | S-6-Hydroxywarfarin Glucuronate + Water -> S-6-Hydroxywarfarin + D-glucuronate + 2 proton | cytosol | - | 1169372.3.1623_56.peg | -
TAT_GLCAASE: N-(2-Methyl-3-Chlorophenyl)-Anthranilic Acid beta-glucuronidase | Water + N-(2-Methyl-3-Chlorophenyl)-Anthranilic Acid -> D-glucuronate + proton + Tolfenamic Acid | cytosol | - | 1169372.3.1623_56.peg | -
TGZ_GLC_GLCAASE: Troglitazone Glucuronide beta-glucuronidase | Water + Troglitazone Glucuronide -> D-glucuronate + Troglitazone | cytosol | - | 1169372.3.1623_56.peg | -
THD2pp: NAD(P) transhydrogenase, periplasmatic | 2 proton [periplasm] + Nicotinamide adenine dinucleotide - reduced [cytosol] + Nicotinamide adenine dinucleotide phosphate [cytosol] -> 2 proton [cytosol] + Nicotinamide adenine dinucleotide [cytosol] + Nicotinamide adenine dinucleotide phosphate - reduced [cytosol] | several | 1.6.1.1 | - | -
TLF_A_M1_GLCAASE: N-(2-Hydroxymethyl-3-Chlorophenyl)-Anthranilic Acid beta-glucuronidase | Water + N-(2-Hydroxymethyl-3-Chlorophenyl)-Anthranilic Acid -> D-glucuronate + proton + Tolfenamic Acid 2 | cytosol | - | 1169372.3.1623_56.peg | -
TLF_A_M2_GLCAASE: N-(2-Hydroxymethyl-3-Chloro-4-Hydroxyphenyl)-Anthranilic Acid beta-glucuronidase | Water + N-(2-Hydroxymethyl-3-Chloro-4-Hydroxyphenyl)-Anthranilic Acid -> D-glucuronate + proton + Tolfenamic Acid 2A | cytosol | - | 1169372.3.1623_56.peg | -
TLF_A_M3_GLCAASE: N-(2-Formyl-3-Chlorophenyl) Anthranilic Acid beta-glucuronidase | Water + N-(2-Formyl-3-Chlorophenyl) Anthranilic Acid -> D-glucuronate + proton + Tolfenamic Acid 3 | cytosol | - | 1169372.3.1623_56.peg | -
TLF_A_M4A_GLCAASE: Tolfenamic Acid M4A beta-glucuronidase | Water + Tolfenamic Acid M4A -> D-glucuronate + proton + Tolfenamic Acid 1A | cytosol | - | 1169372.3.1623_56.peg | -
TLF_A_M4_GLCAASE: N-(2-Methyl-3- Chloro-4-Hydroxyphenyl)-Anthranilic Acid beta-glucuronidase | Water + N-(2-Methyl-3- Chloro-4-Hydroxyphenyl)-Anthranilic Acid -> D-glucuronate + proton + Tolfenamic Acid 1A | cytosol | - | 1169372.3.1623_56.peg | -
TLF_A_M5A_GLCAASE: Tolfenamic Acid M5A beta-glucuronidase | Water + Tolfenamic Acid M5A -> D-glucuronate + Tolfenamic Acid 1B | cytosol | - | 1169372.3.1623_56.peg | -
TLF_A_M5B_GLCAASE: Tolfenamic Acid M5B beta-glucuronidase | Water + Tolfenamic Acid M5B -> D-glucuronate + N-(2-Methyl-3-Chloro-5-Hydroxyphenyl)-Anthranilic Acid | cytosol | - | 1169372.3.1623_56.peg | -
TLF_A_M5_GLCAASE: N-(2-Methyl-3-Chloro-5-Hydroxyphenyl)-Anthranilic Acid beta-glucuronidase | Water + N-(2-Methyl-3-Chloro-5-Hydroxyphenyl)-Anthranilic Acid -> D-glucuronate + proton + Tolfenamic Acid 1B | cytosol | - | 1169372.3.1623_56.peg | -
TLF_A_M6_GLCAASE: N-(2-Carboxy-3-Chlorophenyl)-Anthranilic Acid beta-glucuronidase | Water + N-(2-Carboxy-3-Chlorophenyl)-Anthranilic Acid -> D-glucuronate + proton + Tolfenamic Acid 4 | cytosol | - | 1169372.3.1623_56.peg | -
TLF_A_M9_GLCAASE: N-(2-Methyl-3-Chloro-4-Metoxyphenyl)-Anthranilic Acid beta-glucuronidase | Water + N-(2-Methyl-3-Chloro-4-Metoxyphenyl)-Anthranilic Acid -> D-glucuronate + proton + Tolfenamic Acid 1X | cytosol | - | 1169372.3.1623_56.peg | -
TLMS_GLC_GLCAASE: Telmisartan Glucuronide beta-glucuronidase | Water + Telmisartan Glucuronide -> D-glucuronate + proton + Telmisartan | cytosol | - | 1169372.3.1623_56.peg | -
TOLCP_AC_GLC_GLCAASE: Tolcapone N-Acetyl Amino Glucuronide beta-glucuronidase | Water + Tolcapone N-Acetyl Amino Glucuronide -> D-glucuronate + Tolcapone N-Acetyl Amino Metabolite | cytosol | - | 1169372.3.1623_56.peg | -
TOLCP_AM_GLC_GLCAASE: Tolcapone Amine Glucuronide beta-glucuronidase | Water + Tolcapone Amine Glucuronide -> D-glucuronate + Tolcapone Amine Derivative | cytosol | - | 1169372.3.1623_56.peg | -
TOLCP_GLC_GLCAASE: Tolcapone 3-Beta-D-Glucuronide beta-glucuronidase | Water + Tolcapone 3-Beta-D-Glucuronide -> D-glucuronate + Tolcapone | cytosol | - | 1169372.3.1623_56.peg | -
TPNO_1GLC_4G_GLCAASE: Tempol 1-O-Glucuronide And 4-O-Glucoside beta-glucuronidase | Water + Tempol 1-O-Glucuronide And 4-O-Glucoside -> D-glucuronate + proton + Tempol 4-O-Glucoside | cytosol | - | 1169372.3.1623_56.peg | -
TPNO_4GLC_GLCAASE: Tempol 4-O-Glucuronide beta-glucuronidase | Water + Tempol 4-O-Glucuronide -> D-glucuronate + proton + Tempol Hydroxylamine | cytosol | - | 1169372.3.1623_56.peg | -
TSACMGLUC_GLCAASE: thiomethyl-sulphoxide-acetaminophen-glucuronide beta-glucuronidase | Water + thiomethyl-sulphoxide-acetaminophen-glucuronide -> D-glucuronate + thiomethyl-sulphoxide-conjugate-acetaminophen | cytosol | - | 1169372.3.1623_56.peg | -
ELTR_M3_GLCAASE: Eltrombopag M3 (Glucuronide Conjugate) beta-glucuronidase | 2 S-Adenosyl-L-homocysteine + Eltrombopag M3 (Glucuronide Conjugate) + 4 proton + 2 Nicotinamide adenine dinucleotide - reduced -> 2 S-Adenosyl-L-methionine + D-glucuronate + 2 Nicotinamide adenine dinucleotide + Sb-611855 (Intermediate Of M3) | cytosol | - | 1169372.3.1623_56.peg | -
GLC3MEACP_GLCAASE: glucuronide-conjugate of 3-methoxy-acetaminophen beta-glucuronidase | S-Adenosyl-L-methionine + glucuronide-conjugate of 3-methoxy-acetaminophen + Water -> 3-methoxy-acetaminophen + S-Adenosyl-L-homocysteine + D-glucuronate + proton | cytosol | - | 1169372.3.1623_56.peg | -

Genes: 1169372.3.1623_56.peg, 1169372.3.2282_36.peg, 1169372.3.1501_48.peg, 1169372.3.345.peg